One subsystem of Model Exported from COBRA Toolbox (hongzhonglu/yeast_GEM_multi_omics_analysis), a genome-scale metabolic model of Saccharomyces cerevisiae S288C: 9 reactions and 7 genes.

reaction | equation | compartment | EC | gene rule | PMID
aldehyde dehydrogenase (tryptophol, NAD) | H+ + indol-3-ylacetaldehyde + NADH → NAD + tryptophol | cytoplasm | - | ADH5 [YBR145W] or SFA1 [YDL168W] or ADH1 [YOL086C] | -
aldehyde dehydrogenase (tryptophol, NAD) | H+ + indol-3-ylacetaldehyde + NADH → NAD + tryptophol | cytoplasm | - | ADH4 [YGL256W] or ADH3 [YMR083W] | -
tyrosine transaminase | 3-(4-hydroxyphenyl)pyruvate + L-glutamate ⇌ 2-oxoglutarate + L-tyrosine | cytoplasm | - | ARO8 [YGL202W] | -
tyrosine transaminase | 3-(4-hydroxyphenyl)pyruvate + L-glutamate → 2-oxoglutarate + L-tyrosine | cytoplasm | - | AAT2 [YLR027C] | -
acid phosphatase / phosphotransferase | H2O + O(4)-phospho-L-tyrosine → L-tyrosine + phosphate | cytoplasm | - | - | -
4-Hydroxyphenylpyruvate:oxygen oxidoreductase (hydroxylating,decarboxylating) | 3-(4-hydroxyphenyl)pyruvate + oxygen → CO2 + homogentisate | cytoplasm | - | - | -
Homogentisate:oxygen 1,2-oxidoreductase (decyclizing) | oxygen + homogentisate → H+ + 4-maleylacetoacetate | cytoplasm | - | - | -
4-Maleylacetoacetate cis-trans-isomerase | 4-maleylacetoacetate → 4-fumarylacetoacetate | cytoplasm | - | - | -
4-fumarylacetoacetate fumarylhydrolase | H2O + 4-fumarylacetoacetate → fumarate + H+ + acetoacetate | cytoplasm | - | - | -

Subsystem: Tyrosine metabolism